Arginine and proline metabolism in Shigella flexneri 2a str. 301
Subsystem of Shigella flexneri 2a str. 301_GCF_000006925.2.seed (wupeng1998/PEAR), a genome-scale metabolic model of Shigella flexneri 2a str. 301. It holds 28 reactions and 23 genes.
The model file names no subsystems; reactions are grouped by the subsystem or pathway that their identifiers have in BiGG, VMH, KEGG or MetaCyc, so a group may be only a fragment of its pathway.

1. gamma-glutamyl-gamma aminobutyric acid dehydrogenase, EC 1.2.1.-
   H2O + NADP + gamma-glutamyl-gamma-butyraldehyde → NADPH + 2 H+ + gamma-Glutamyl-GABA  (cytosol)
   Genes: aldH [NP_707209.2]

2. 4-(Glutamylamino)butanoate amidohydrolase, EC 3.5.1.94
   H2O + gamma-Glutamyl-GABA ⇌ L-Glutamate + GABA  (cytosol)
   Genes: puuD [NP_707207.2]

3. ATP:L-glutamate 5-phosphotransferase, EC 2.7.2.11
   ATP + L-Glutamate → ADP + L-Glutamyl 5-phosphate  (cytosol)
   Genes: proB [NP_706244.2]

4. L-glutamate-5-semialdehyde:NADP+ 5-oxidoreductase (phosphorylating), EC 1.2.1.41
   NADPH + H+ + L-Glutamyl 5-phosphate → NADP + Phosphate + L-Glutamate5-semialdehyde  (cytosol)
   Genes: proA [NP_706245.1]

5. L-glutamate 5-semialdehyde dehydratase (spontaneous)
   L-Glutamate5-semialdehyde → H2O + H+ + 1-Pyrroline-5-carboxylate  (cytosol)

6. L-Proline:NADP+ 5-oxidoreductase, EC 1.5.1.2
   NADP + L-Proline ⇌ NADPH + 2 H+ + 1-Pyrroline-5-carboxylate  (cytosol)
   Genes: proC [NP_706274.1]

7. L-Proline:NAD+ 5-oxidoreductase, EC 1.5.1.2
   NAD + L-Proline ⇌ NADH + 2 H+ + 1-Pyrroline-5-carboxylate  (cytosol)
   Genes: proC [NP_706274.1]

8. Acetyl-CoA:L-glutamate N-acetyltransferase, EC 2.3.1.1
   Acetyl-CoA + L-Glutamate → CoA + H+ + N-Acetyl-L-glutamate  (cytosol)
   Genes: argA [NP_708609.2]

9. ATP:N-acetyl-L-glutamate 5-phosphotransferase, EC 2.7.2.8
   ATP + N-Acetyl-L-glutamate ⇌ ADP + n-acetylglutamyl-phosphate  (cytosol)
   Genes: argB [NP_709759.2]

10. N-acetyl-L-glutamate-5-semialdehyde:NADP+ 5-oxidoreductase (phosphrylating), EC 1.2.1.38
   NADPH + H+ + n-acetylglutamyl-phosphate → NADP + Phosphate + 2-Acetamido-5-oxopentanoate  (cytosol)
   Genes: argC [NP_709758.1]

11. N2-Acetyl-L-ornithine:2-oxoglutarate aminotransferase, EC 2.6.1.11
   2-Oxoglutarate + N-Acetylornithine ⇌ L-Glutamate + 2-Acetamido-5-oxopentanoate  (cytosol)
   Genes: argD [NP_709134.1]

12. putrescine:2-oxoglutarate aminotransferase, EC 2.6.1.29, 2.6.1.82
   2-Oxoglutarate + Putrescine ⇌ L-Glutamate + 4-Aminobutanal  (cytosol)
   Genes: ygjG [NP_708880.4]

13. glutamate putrescine ligase, EC 6.3.1.11
   ATP + L-Glutamate + Putrescine → ADP + Phosphate + H+ + gamma-L-Glutamylputrescine  (cytosol)
   Genes: SF1302 [NP_707206.2]

14. N-succinyl-L-glutamate amidohydrolase, EC 3.5.1.96
   H2O + N-Succinyl-L-glutamate ⇌ L-Glutamate + Succinate  (cytosol)
   Genes: ydjS [NP_707367.1]

15. 4-aminobutanal:NAD+ 1-oxidoreductase, EC 1.2.1.-, 1.2.1.19, 1.2.1.3
   H2O + NAD + 4-Aminobutanal → NADH + 2 H+ + GABA  (cytosol)
   Genes: SF1774 [NP_707638.1]

16. 4-Guanidinobutanamide amidohydrolase, EC 3.5.1.4
   H2O + 4-Guanidinobutanamide → NH3 + 4-Guanidinobutanoate  (cytosol)
   Genes: yafV [NP_706222.2]

17. L-arginine carboxy-lyase (agmatine-forming), EC 4.1.1.19
   L-Arginine + H+ → CO2 + Agmatine  (cytosol)
   Genes: speA [NP_708705.1] or adiA [NP_709824.2]

18. Agmatine amidinohydrolase, EC 3.5.3.11
   H2O + Agmatine → Urea + Putrescine  (cytosol)
   Genes: speB [NP_708701.1]

19. carboxyspermidine:NADP+ oxidoreductase, EC 1.5.1.-, 1.5.1.43
   NADPH + H+ + Putrescine + L-Aspartate4-semialdehyde → H2O + NADP + (2S)-2-amino-5-[(3-aminopropyl)amino]pentanoate  (cytosol)

20. carboxyspermidine carboxy-lyase (spermidine-forming), EC 4.1.1.-, 4.1.1.96
   (2S)-2-amino-5-[(3-aminopropyl)amino]pentanoate + H+ → CO2 + Spermidine  (cytosol)

21. succinyl-CoA:L-arginine N2-succinyltransferase, EC 2.3.1.109
   L-Arginine + Succinyl-CoA → CoA + H+ + N2-Succinyl-L-arginine  (cytosol)
   Genes: SF1479 [NP_707365.2]

22. N-succinyl-L-glutamate 5-semialdehyde:NAD+ oxidoreductase, EC 1.2.1.-, 1.2.1.71
   H2O + NAD + N-Succinyl-L-glutamate 5-semialdehyde → NADH + 2 H+ + N-Succinyl-L-glutamate  (cytosol)
   Genes: SF1480 [NP_707366.3]

23. N2-Acetyl-L-ornithine amidohydrolase, EC 3.5.1.14, 3.5.1.16
   H2O + N-Acetylornithine ⇌ Acetate + Ornithine  (cytosol)
   Genes: argE [NP_709757.2]

24. N-acetyl-L-citrulline amidohydrolase, EC 3.5.1.16
   H2O + N-Acetyl-L-citrulline ⇌ Acetate + Citrulline  (cytosol)
   Genes: argE [NP_709757.2]

25. L-ornithine carboxy-lyase (putrescine-forming), EC 4.1.1.17
   Ornithine + H+ → CO2 + Putrescine  (cytosol)
   Genes: speC [NP_708736.2]

26. Carbamoyl-phosphate:L-ornithine carbamoyltransferase, EC 2.1.3.3
   Ornithine + Carbamoylphosphate → Phosphate + H+ + Citrulline  (cytosol)
   Genes: argI [NP_709947.1]

27. rxn05126, EC 1.2.1.-
   H2O + NAD + gamma-glutamyl-gamma-butyraldehyde → NADH + 2 H+ + gamma-Glutamyl-GABA  (cytosol)
   Genes: aldH [NP_707209.2]

28. Urea-1-carboxylate amidohydrolase, EC 3.5.1.54
   H2O + 3 H+ + Allophanate → 2 CO2 + 2 NH3  (cytosol)
   Genes: ybgJ [NP_706521.1]

Genes: proB, argA, speC, aldH, argD, yafV, ygjG, speA, adiA, SF1479, argB, proC, SF1480, argE, speB, SF1302, ydjS, SF1774, proA, puuD, argC, ybgJ, argI